AGORA 1.03 Prevotella oralis ATCC 33269: Purine synthesis
Organism: Prevotella oralis ATCC 33269
12 reactions and 11 genes.

1. adenylsuccinate lyase (ADSL1r), EC 4.3.2.2
   N6-(1,2-Dicarboxyethyl)-AMP <=> AMP + Fumarate  (cytosol)
   Genes: 873533.3.peg.1561

2. adenylosuccinate lyase (ADSL2r), EC 4.3.2.2
   (S)-2-[5-Amino-1-(5-phospho-D-ribosyl)imidazole-4-carboxamido]succinate <=> 5-Amino-1-(5-Phospho-D-ribosyl)imidazole-4-carboxamide + Fumarate  (cytosol)
   Genes: 873533.3.peg.1561

3. Phosphoribosylaminoimidazolecarboxamide Formyltransferase (AICART), EC 2.1.2.3
   10-Formyltetrahydrofolate + 5-Amino-1-(5-Phospho-D-ribosyl)imidazole-4-carboxamide <=> 5-Formamido-1-(5-phospho-D-ribosyl)imidazole-4-carboxamide + 5,6,7,8-Tetrahydrofolate  (cytosol)
   Genes: 873533.3.peg.807

4. IMP Cyclohydrolase (IMPC), EC 2.1.2.3, 3.5.4.10
   H2O + IMP <=> 5-Formamido-1-(5-phospho-D-ribosyl)imidazole-4-carboxamide  (cytosol)
   Genes: 873533.3.peg.779

5. Glutamine Phosphoribosyldiphosphate Amidotransferase (GLUPRT), EC 2.4.2.14
   L-glutamine + H2O + 5-Phospho-alpha-D-ribose 1-diphosphate => L-glutamate(1-) + Diphosphate + 5-Phospho-beta-D-ribosylamine  (cytosol)
   Genes: 873533.3.peg.168

6. phosphoribosylglycinamide synthetase (PRAGS)
   ATP + Glycine + 5-Phospho-beta-D-ribosylamine => ADP + N1-(5-Phospho-D-ribosyl)glycinamide + H+ + phosphate  (cytosol)
   Genes: 873533.3.peg.2103

7. phosphoribosylglycinamide formyltransferase, irreversible (GARFTi)
   10-Formyltetrahydrofolate + N1-(5-Phospho-D-ribosyl)glycinamide => N2-Formyl-N1-(5-phospho-D-ribosyl)glycinamide + H+ + 5,6,7,8-Tetrahydrofolate  (cytosol)
   Genes: 873533.3.peg.1923

8. Phosphoribosylformylglycinamidine Synthase (PRFGS), EC 6.3.5.3
   ATP + N2-Formyl-N1-(5-phospho-D-ribosyl)glycinamide + L-glutamine + H2O => ADP + 2-(Formamido)-N1-(5-phospho-D-ribosyl)acetamidine + L-glutamate(1-) + H+ + phosphate  (cytosol)
   Genes: 873533.3.peg.1651

9. phosphoribosylaminoimidazole synthase (PRAIS), EC 6.3.3.1
   ATP + 2-(Formamido)-N1-(5-phospho-D-ribosyl)acetamidine => ADP + 5-amino-1-(5-phospho-D-ribosyl)imidazole + 2 H+ + phosphate  (cytosol)
   Genes: 873533.3.peg.2211

10. Phosphoribosylaminoimidazole carboxylase (AIRC4)
   5-amino-1-(5-phospho-D-ribosyl)imidazole + ATP + Bicarbonate => 5-amino-1-(5-phospho-D-ribosyl)imidazole-4-carboxylate + ADP + H+ + phosphate  (cytosol)
   Genes: 873533.3.peg.1212

11. phosphoribosylaminoimidazolesuccinocarboxamide synthase (PRASCSi), EC 6.3.2.6
   5-amino-1-(5-phospho-D-ribosyl)imidazole-4-carboxylate + L-aspartate(1-) + ATP => (S)-2-[5-Amino-1-(5-phospho-D-ribosyl)imidazole-4-carboxamido]succinate + ADP + H+ + phosphate  (cytosol)
   Genes: 873533.3.peg.2214

12. GAR transformylase-T (GART), EC 2.1.2, 2.1.2.-
   ATP + Formate + N1-(5-Phospho-D-ribosyl)glycinamide => ADP + N2-Formyl-N1-(5-phospho-D-ribosyl)glycinamide + H+ + phosphate  (cytosol)
   Genes: g.3533.peg.1572

Genes: 873533.3.peg.1561, 873533.3.peg.807, 873533.3.peg.1212, 873533.3.peg.1923, g.3533.peg.1572, 873533.3.peg.168, 873533.3.peg.779, 873533.3.peg.2103, 873533.3.peg.2211, 873533.3.peg.2214, 873533.3.peg.1651